alpha_day_RS_DM (Subasree514/Flux_Simulations): L-isoleucine biosynthesis IV
Organism: an organism or community that the file does not name
5 reactions.

1. ACETOOHBUTSYN-RXN:Acetolactate synthase (ACETOOHBUTSYN_RXN_p), EC 2.2.1.6
   2-OXOBUTANOATE + H+ + Pyruvate -> 2-ACETO-2-HYDROXY-BUTYRATE + CARBON-DIOXIDE  (plastid)

2. ACETOOHBUTREDUCTOISOM-RXN:Ketol-acid reductoisomerase (ACETOOHBUTREDUCTOISOM_RXN_p), EC 1.1.1.86
   2-ACETO-2-HYDROXY-BUTYRATE + NADPH + H+ -> 1-KETO-2-METHYLVALERATE + NADP  (plastid)

3. DIHYDROXYMETVALDEHYDRAT-RXN:Dihydroxy-acid dehydratase (DIHYDROXYMETVALDEHYDRAT_RXN_p), EC 4.2.1.9
   1-KETO-2-METHYLVALERATE -> 2-KETO-3-METHYL-VALERATE + H2O  (plastid)

4. BRANCHED-CHAINAMINOTRANSFERILEU-RXN:Branched-chain amino acid aminotransferase (BRANCHED_CHAINAMINOTRANSFERILEU_RXN_p), EC 2.6.1.42
   2-KETOGLUTARATE + L-Isoleucine <-> 2-KETO-3-METHYL-VALERATE + L-Glutamate  (plastid)

5. BRANCHED-CHAINAMINOTRANSFERILEU-RXN:Branched-chain amino acid aminotransferase (BRANCHED_CHAINAMINOTRANSFERILEU_RXN_m), EC 2.6.1.42
   2-KETOGLUTARATE + L-Isoleucine <-> 2-KETO-3-METHYL-VALERATE + L-Glutamate  (mitochondrion)